Valine, leucine and isoleucine degradation in Enterococcus faecalis
Subsystem of 657310.3 (emmamglass/PATHGENN), a genome-scale metabolic model of Enterococcus faecalis. It holds 13 reactions and 10 genes.
The model file names no subsystems; reactions are grouped by the subsystem or pathway that their identifiers have in BiGG, VMH, KEGG or MetaCyc, so a group may be only a fragment of its pathway.
The model names genes by KEGG entries, such as ene:ENT_20030. These are probably homologs, not this organism's own genes.

reaction | equation | compartment | EC | gene rule | PMID
rxn35544_c: 3-Hydroxy-2-methylpropanoate:NAD+ oxidoreductase | NAD + (2R)-3-hydroxy-2-methylpropanoate <-> NADH + (2S)-2-methyl-3-oxopropanoate + H+ | cytosol | 1.1.1.31, 1.1.1.35 | ene:ENT_20030 or efa:EF2889 or agg:C1N71_08175 | -
rxn32720_c: (S)-Methylmalonate semialdehyde:NAD+ oxidoreductase | 3-Oxo-2-methylpropanoate + H2O + NAD <-> Methylmalonate + NADH + 2 H+ | cytosol | 1.2.1.3 | ene:ENT_03190 | -
rxn02949_c: (S)-3-Hydroxyisobutyryl-CoA hydro-lyase | Methacrylyl-CoA + H2O <-> (S)-3-Hydroxyisobutyryl-CoA | cytosol | 4.2.1.17 | dex:HWD60_13890 | -
rxn35541_c: Enoyl-Coa Hydratase, 3-Hydroxyisovaleryl-Coa Forming | Dimethylacryloyl-CoA + H2O <-> 3-Hydroxyisovaleryl-CoA | cytosol | 4.2.1.17 | dex:HWD60_13890 | -
rxn37861_c: Unsaturated Acyl-Coa Hydratase | 2-methyl-3-hydroxy-butyryl-CoA <-> Tiglyl-CoA + H2O | cytosol | 4.2.1.17 | dex:HWD60_13890 | -
rxn38055_c: Valine Transaminase | 2-Oxoglutarate + L-Valine <-> L-Glutamate + 3-Methyl-2-oxobutanoate | cytosol | 2.6.1.42, 2.6.1.6 | efi:OG1RF_11504 | -
rxn38053_c: Isoleucine Transaminase | L-Isoleucine + 2-Oxoglutarate <-> L-Glutamate + 3MOP | cytosol | 2.6.1.42 | efi:OG1RF_11504 | -
rxn38054_c: BRANCHED-CHAINAMINOTRANSFERLEU-RXN | L-Leucine + 2-Oxoglutarate <-> L-Glutamate + 4MOP | cytosol | 2.6.1.42, 2.6.1.6, 2.6.1.67 | efi:OG1RF_11504 | -
rxn35554_c: 3-methyl-2-oxobutanoate dehydrogenase, 4-Methyl-2-oxopentanoate transforming | 4MOP + TPP + H+ <-> 3-Methyl-1-hydroxybutyl-TPP + CO2 | cytosol | 1.2.4.4 | vbs:EGM51_15505 or efa:EF1659 or ene:ENT_10640 | -
rxn35553_c: 3-methyl-2-oxobutanoate dehydrogenase, 3-Methyl-2-oxopentanoate transforming | 3MOP + TPP + H+ <-> 2-Methyl-1-hydroxybutyl-TPP + CO2 | cytosol | 1.2.4.4 | vbs:EGM51_15505 or efa:EF1659 or ene:ENT_10640 | -
rxn35549_c: 3-methyl-2-oxobutanoate dehydrogenase | TPP + H+ + 3-Methyl-2-oxobutanoate <-> CO2 + 2-Methyl-1-hydroxypropyl-TPP | cytosol | 1.2.4.4 | vbs:EGM51_15505 or efa:EF1659 or ene:ENT_10640 | -
rxn35551_c: 3-methyl-2-oxobutanoate dehydrogenase, 2-Methyl-1-hydroxypropyl-ThPP transforming | 2-Methyl-1-hydroxypropyl-TPP + Lipoamide <-> TPP + S-(2-Methylpropionyl)-dihydrolipoamide | cytosol | 1.2.4.4 | vbs:EGM51_15505 or efa:EF1659 or ene:ENT_10640 | -
rxn35538_c: Dihydrolipoyllysine-Residue (2-Methylpropanoyl)Transferase, Isobutyryl-Coa Forming | CoA + S-(2-Methylpropionyl)-dihydrolipoamide <-> Isobutyryl-CoA + Dihydrolipoamide | cytosol | 2.3.1.168 | ene:ENT_10610 | -

Genes: ene:ENT_20030, efa:EF2889, agg:C1N71_08175, vbs:EGM51_15505, efa:EF1659, ene:ENT_10640, ene:ENT_03190, ene:ENT_10610, dex:HWD60_13890, efi:OG1RF_11504